824.5 (emmamglass/PATHGENN): Benzoate degradation
Organism: Campylobacter gracilis
5 reactions and 6 genes.
The model file names no subsystems; reactions are grouped by the subsystem or pathway that their identifiers have in BiGG, VMH, KEGG or MetaCyc, so a group may be only a fragment of its pathway.
The model names genes by KEGG entries, such as spmi:K663_18076. These are probably homologs, not this organism's own genes.

1. rxn03864 (rxn03864_c), EC 1.1.1.-
   2-Hydroxycyclohexane-1-carboxyl-CoA + NAD => 2-Oxocyclohexane-1-carbonyl-CoA + NADH + H+  (cytosol)
   Genes: spmi:K663_18076

2. 4-Carboxymuconolactone carboxy-lyase (rxn02483_c), EC 4.1.1.44
   4-Carboxymuconolactone + H+ => 3-oxoadipate-enol-lactone + CO2  (cytosol)
   Genes: frt:F7308_0288 or hhm:BN341_12140 or cgra:CGRAC_0156

3. Catechol:oxygen 2,3-oxidoreductase(decyclizing) (rxn00587_c), EC 1.13.11.2
   Catechol + O2 => 2-Hydroxymuconic semialdehyde + H+  (cytosol)
   Genes: mmai:sS8_2508

4. 2,3-dihydroxybenzenesulfonate 2,3-dioxygenase (rxn07602_c), EC 1.13.11.2
   3-Sulfocatechol + H2O + O2 => 2 H+ + Sulfite + 2-Hydroxymuconate  (cytosol)
   Genes: mmai:sS8_2508

5. 4-oxalocrotonate tautomerase (rxn02788_c), EC 5.3.2.-, 5.3.2.6
   2-Hydroxymuconate <=> 4-Oxalocrotonate  (cytosol)
   Genes: cgra:CGRAC_1960

Genes: spmi:K663_18076, cgra:CGRAC_1960, frt:F7308_0288, hhm:BN341_12140, cgra:CGRAC_0156, mmai:sS8_2508